A KEGG organism pathway
Organism: Thermodesulfatator indicus (Prokaryotes > Bacteria > Thermodesulfobacteriota > Thermodesulfatator)
Genes are placed on KEGG's reference pathway by orthology. The organism may not use every step.

[Reaction sequence 1]
(1) Chorismate => 3-[(1-Carboxyvinyl)oxy]benzoate. Chorismate <=> 3-[(1-Carboxyvinyl)oxy]benzoate + H2O (R10666, EC 4.2.1.151). Catalysed by chorismate dehydratase: Thein_0700.
(2) 3-[(1-Carboxyvinyl)oxy]benzoate => 6-Amino-6-deoxyfutalosine. S-Adenosyl-L-methionine + 3-[(1-Carboxyvinyl)oxy]benzoate + H2O <=> 6-Amino-6-deoxyfutalosine + L-Methionine + HCO3- (R10667, EC 2.5.1.120). Catalysed by aminodeoxyfutalosine synthase: Thein_1226.
(3) 6-Amino-6-deoxyfutalosine => Futalosine. 6-Amino-6-deoxyfutalosine + H2O <=> Futalosine + Ammonia (R10695, EC 3.5.4.40). Catalysed by aminodeoxyfutalosine deaminase: Thein_1034.
(4) Futalosine => Dehypoxanthine futalosine. Futalosine + H2O <=> Dehypoxanthine futalosine + Hypoxanthine (R08587, EC 3.2.2.26). Catalysed by futalosine hydrolase: Thein_1289.
(5) Dehypoxanthine futalosine => Cyclic dehypoxanthine futalosine. Dehypoxanthine futalosine + S-Adenosyl-L-methionine <=> Cyclic dehypoxanthine futalosine + 5'-Deoxyadenosine + L-Methionine (R08588, EC 1.21.98.1). Catalysed by cyclic dehypoxanthinyl futalosine synthase: Thein_1033.
(6) Cyclic dehypoxanthine futalosine => 1,4-Dihydroxy-6-naphthoate. Cyclic dehypoxanthine futalosine <=> 1,4-Dihydroxy-6-naphthoate + Glycerone (R08589, EC 4.1.99.29). Catalysed by 5,8-dihydroxy-2-naphthoate synthase: Thein_1288.

[Reaction sequence 2]
(1) UMP <=> UDP. ATP + UMP <=> ADP + UDP (R00158, EC 2.7.4.22). Catalysed by uridylate kinase: Thein_2093.
(2) UDP <=> UTP. ATP + UDP <=> ADP + UTP (R00156, EC 2.7.4.6). Catalysed by nucleoside-diphosphate kinase: Thein_0798.
(3) UTP => CTP. ATP + UTP + Ammonia <=> ADP + Orthophosphate + CTP (R00571, EC 6.3.4.2). Catalysed by CTP synthase: Thein_0839. Alternatively: ATP + UTP + L-Glutamine + H2O <=> ADP + Orthophosphate + CTP + L-Glutamate (R00573, EC 6.3.4.2). Catalysed by CTP synthase: Thein_0839.
(4) CTP <=> CDP. ATP + CDP <=> ADP + CTP (R00570, EC 2.7.4.6). Catalysed by nucleoside-diphosphate kinase: Thein_0798.

[Reaction sequence 3]
(1) L-Aspartate => Iminoaspartate. L-Aspartate + Oxygen <=> Iminoaspartate + Hydrogen peroxide (R00481, EC 1.4.3.16). Catalysed by L-aspartate oxidase: Thein_0201.
(2) Iminoaspartate => Quinolinate. Quinolinate + 2 H2O + Orthophosphate <=> Iminoaspartate + Glycerone phosphate (R04292, EC 2.5.1.72). Catalysed by quinolinate synthase: Thein_0791.
(3) Quinolinate => Nicotinate D-ribonucleotide. Nicotinate D-ribonucleotide + Diphosphate + CO2 <=> Quinolinate + 5-Phospho-alpha-D-ribose 1-diphosphate (R03348, EC 2.4.2.19). Catalysed by nicotinate-nucleotide pyrophosphorylase (carboxylating): Thein_1805.
(4) Nicotinate D-ribonucleotide => Deamino-NAD+. ATP + Nicotinate D-ribonucleotide <=> Diphosphate + Deamino-NAD+ (R03005, EC 2.7.7.18). Catalysed by nicotinate-nucleotide adenylyltransferase: Thein_1695.
(5) Deamino-NAD+ => NAD+. ATP + Deamino-NAD+ + L-Glutamine + H2O <=> AMP + Diphosphate + NAD+ + L-Glutamate (R00257, EC 6.3.5.1). Catalysed by NAD+ synthase (glutamine-hydrolysing): Thein_0835.

[Reaction sequence 4]
(1) Pantothenate => D-4'-Phosphopantothenate. ATP + Pantothenate <=> ADP + D-4'-Phosphopantothenate (R03018, EC 2.7.1.33). Catalysed by type III pantothenate kinase: Thein_0572.
(2) D-4'-Phosphopantothenate => (R)-4'-Phosphopantothenoyl-L-cysteine. CTP + D-4'-Phosphopantothenate + L-Cysteine <=> CMP + Diphosphate + (R)-4'-Phosphopantothenoyl-L-cysteine (R04231, EC 6.3.2.5). Catalysed by phosphopantothenoylcysteine decarboxylase / phosphopantothenate---cysteine ligase: Thein_1156.
(3) (R)-4'-Phosphopantothenoyl-L-cysteine => Pantetheine 4'-phosphate. (R)-4'-Phosphopantothenoyl-L-cysteine <=> Pantetheine 4'-phosphate + CO2 (R03269, EC 4.1.1.36). Catalysed by phosphopantothenoylcysteine decarboxylase / phosphopantothenate---cysteine ligase: Thein_1156.
(4) Pantetheine 4'-phosphate => Dephospho-CoA. ATP + Pantetheine 4'-phosphate <=> Diphosphate + Dephospho-CoA (R03035, EC 2.7.7.3). Catalysed by pantetheine-phosphate adenylyltransferase: Thein_1207.
(5) Dephospho-CoA => CoA. ATP + Dephospho-CoA <=> ADP + CoA (R00130, EC 2.7.1.24). Catalysed by dephospho-CoA kinase: Thein_1871.

[Reaction sequence 5]
(1) Pimeloyl-[acyl-carrier protein] => 8-Amino-7-oxononanoate. Pimeloyl-[acyl-carrier protein] + L-Alanine <=> 8-Amino-7-oxononanoate + Acyl-carrier protein + CO2 (R10124, EC 2.3.1.47). Catalysed by 8-amino-7-oxononanoate synthase: Thein_0028.
(2) New starting compound: Pimeloyl-CoA => 8-Amino-7-oxononanoate. Pimeloyl-CoA + L-Alanine <=> 8-Amino-7-oxononanoate + CoA + CO2 (R03210, EC 2.3.1.47). Catalysed by 8-amino-7-oxononanoate synthase: Thein_0028.
(3) 8-Amino-7-oxononanoate => 7,8-Diaminononanoate. S-Adenosyl-L-methionine + 8-Amino-7-oxononanoate <=> S-Adenosyl-4-methylthio-2-oxobutanoate + 7,8-Diaminononanoate (R03231, EC 2.6.1.62). Catalysed by adenosylmethionine---8-amino-7-oxononanoate aminotransferase: Thein_0029.
(4) 7,8-Diaminononanoate => Dethiobiotin. ATP + 7,8-Diaminononanoate + CO2 <=> ADP + Orthophosphate + Dethiobiotin (R03182, EC 6.3.3.3). Catalysed by dethiobiotin synthetase: Thein_2101.
(5) Dethiobiotin => Biotin. Dethiobiotin + Sulfur donor + 2 S-Adenosyl-L-methionine + 2 e- + 2 H+ <=> Biotin + 2 L-Methionine + 2 5'-Deoxyadenosine (R01078, EC 2.8.1.6). Catalysed by biotin synthase: Thein_0031, Thein_0500.

[Reaction sequence 6 (genes listed for only part of it)]
(1) Glycine + NAD+ => ADP-5-ethyl-4-methylthiazole-2-carboxylate. NAD+ + Glycine + Hydrogen sulfide <=> Nicotinamide + ADP-5-ethyl-4-methylthiazole-2-carboxylate + 3 H2O (R12026, EC 2.4.2.59). Catalysed by sulfide-dependent adenosine diphosphate thiazole synthase: Thein_1804.
(2) ADP-5-ethyl-4-methylthiazole-2-carboxylate => 2-(2-Carboxy-4-methylthiazol-5-yl)ethyl phosphate. Reaction R10711. No gene is listed for this step.
(3) New starting compound: Aminoimidazole ribotide => 4-Amino-2-methyl-5-(phosphooxymethyl)pyrimidine. Aminoimidazole ribotide + S-Adenosyl-L-methionine <=> 4-Amino-2-methyl-5-(phosphooxymethyl)pyrimidine + 5'-Deoxyadenosine + L-Methionine + Formate + CO (R03472, EC 4.1.99.17). Catalysed by phosphomethylpyrimidine synthase: Thein_1104.
(4) 4-Amino-2-methyl-5-(phosphooxymethyl)pyrimidine => 4-Amino-5-hydroxymethyl-2-methylpyrimidine diphosphate. ATP + 4-Amino-2-methyl-5-(phosphooxymethyl)pyrimidine <=> ADP + 4-Amino-5-hydroxymethyl-2-methylpyrimidine diphosphate (R04509, EC 2.7.4.7). Catalysed by hydroxymethylpyrimidine kinase / phosphomethylpyrimidine kinase / thiamine-phosphate diphosphorylase: Thein_0524.
(5) 4-Amino-5-hydroxymethyl-2-methylpyrimidine diphosphate + 2-(2-Carboxy-4-methylthiazol-5-yl)ethyl phosphate => Thiamin monophosphate. 4-Amino-5-hydroxymethyl-2-methylpyrimidine diphosphate + 2-(2-Carboxy-4-methylthiazol-5-yl)ethyl phosphate <=> Thiamin monophosphate + Diphosphate + CO2 (R10712, EC 2.5.1.3). Catalysed by thiamine-phosphate pyrophosphorylase: Thein_2017; hydroxymethylpyrimidine kinase / phosphomethylpyrimidine kinase / thiamine-phosphate diphosphorylase: Thein_0524.
(6) Thiamin monophosphate => Thiamin diphosphate. ATP + Thiamin monophosphate <=> ADP + Thiamin diphosphate (R00617, EC 2.7.4.16). Catalysed by thiamine-monophosphate kinase: Thein_0799.

[Reaction sequence 7]
(1) IMP => N6-(1,2-Dicarboxyethyl)-AMP. GTP + IMP + L-Aspartate <=> GDP + Orthophosphate + N6-(1,2-Dicarboxyethyl)-AMP (R01135, EC 6.3.4.4). Catalysed by adenylosuccinate synthase: Thein_1987.
(2) N6-(1,2-Dicarboxyethyl)-AMP => AMP. N6-(1,2-Dicarboxyethyl)-AMP <=> Fumarate + AMP (R01083, EC 4.3.2.2). Catalysed by adenylosuccinate lyase: Thein_1867.
(3) AMP => ADP. ATP + AMP <=> 2 ADP (R00127, EC 2.7.4.3). Catalysed by adenylate kinase: Thein_1367, Thein_1484.
(4) ADP => ATP. ATP + NDP <=> ADP + Nucleoside triphosphate (R00331, EC 2.7.4.6). Catalysed by nucleoside-diphosphate kinase: Thein_0798.

[Reaction sequence 8]
(1) Tetrahydrofolate => 5,10-Methylenetetrahydrofolate. 5,10-Methylenetetrahydrofolate + Glycine + H2O <=> Tetrahydrofolate + L-Serine (R00945, EC 2.1.2.1). Catalysed by glycine hydroxymethyltransferase: Thein_0381.
(2) 5,10-Methylenetetrahydrofolate <=> 5,10-Methenyltetrahydrofolate. 5,10-Methylenetetrahydrofolate + NADP+ <=> 5,10-Methenyltetrahydrofolate + NADPH (R01220, EC 1.5.1.5). Catalysed by methylenetetrahydrofolate dehydrogenase (NADP+) / methenyltetrahydrofolate cyclohydrolase: Thein_2191.
(3) 5,10-Methenyltetrahydrofolate <=> 10-Formyltetrahydrofolate. 5,10-Methenyltetrahydrofolate + H2O <=> 10-Formyltetrahydrofolate + H+ (R01655, EC 3.5.4.9). Catalysed by methylenetetrahydrofolate dehydrogenase (NADP+) / methenyltetrahydrofolate cyclohydrolase: Thein_2191.
(4) 10-Formyltetrahydrofolate => Tetrahydrofolate. Tetrahydrofolate + Formate + ATP <=> ADP + Orthophosphate + 10-Formyltetrahydrofolate (R00943, EC 6.3.4.3). Catalysed by formate--tetrahydrofolate ligase: Thein_2192.

[Reaction sequence 9]
(1) Siroheme => 12,18-Didecarboxysiroheme. Siroheme <=> 12,18-Didecarboxysiroheme + 2 CO2 (R12000, EC 4.1.1.111). Catalysed by siroheme decarboxylase: Thein_0059, Thein_0172, Thein_0848.
(2) 12,18-Didecarboxysiroheme <=> Fe-coproporphyrin III (R12001). Catalysed by Fe-coproporphyrin III synthase: Thein_0362.
(3) Fe-coproporphyrin III => Heme. Fe-coproporphyrin III + 2 S-Adenosyl-L-methionine <=> Heme + 2 CO2 + 2 5'-Deoxyadenosine + 2 L-Methionine (R12002, EC 1.3.98.6). Catalysed by AdoMet-dependent heme synthase: Thein_0772.

[Reaction sequence 10 (genes listed for only part of it)]
(1) Uroporphyrinogen III => Precorrin 2. 2 S-Adenosyl-L-methionine + Uroporphyrinogen III <=> 2 S-Adenosyl-L-homocysteine + Precorrin 2 (R03194, EC 2.1.1.107). Catalysed by uroporphyrinogen III methyltransferase / synthase: Thein_0873.
(2) Precorrin 2 => Sirohydrochlorin. Precorrin 2 + NAD+ <=> Sirohydrochlorin + NADH + H+ (R03947, EC 1.3.1.76). Catalysed by precorrin-2 dehydrogenase: Thein_0177.
(3) Sirohydrochlorin => Cobalt-sirohydrochlorin. Sirohydrochlorin + Cobalt ion <=> Cobalt-sirohydrochlorin + 2 H+ (R05807, EC 4.99.1.3). Catalysed by sirohydrochlorin cobaltochelatase: Thein_1903.
(4) Cobalt-sirohydrochlorin => Cobalt-factor III. Cobalt-sirohydrochlorin + S-Adenosyl-L-methionine <=> Cobalt-factor III + S-Adenosyl-L-homocysteine (R05808, EC 2.1.1.151). Catalysed by precorrin-2/cobalt-factor-2 C20-methyltransferase: Thein_1904.
(5) Cobalt-factor III => Cobalt-precorrin 4. S-Adenosyl-L-methionine + Cobalt-factor III + Reduced acceptor <=> S-Adenosyl-L-homocysteine + Cobalt-precorrin 4 + Acceptor (R11580, EC 2.1.1.272). Catalysed by cobalt-precorrin 5A hydrolase / cobalt-factor III methyltransferase / precorrin-3B C17-methyltransferase: Thein_1897.
(6) Cobalt-precorrin 4 => Cobalt-precorrin 5A. Cobalt-precorrin 4 + S-Adenosyl-L-methionine <=> Cobalt-precorrin 5A + S-Adenosyl-L-homocysteine (R05810, EC 2.1.1.271). Catalysed by precorrin-4/cobalt-precorrin-4 C11-methyltransferase: Thein_1898.
(7) Cobalt-precorrin 5A => Cobalt-precorrin 5B. Cobalt-precorrin 5A + H2O <=> Cobalt-precorrin 5B + Acetaldehyde (R07772, EC 3.7.1.12). Catalysed by cobalt-precorrin 5A hydrolase / cobalt-factor III methyltransferase / precorrin-3B C17-methyltransferase: Thein_1897.
(8) Cobalt-precorrin 5B => Cobalt-precorrin 6. Cobalt-precorrin 5B + S-Adenosyl-L-methionine <=> Cobalt-precorrin 6 + S-Adenosyl-L-homocysteine (R07773, EC 2.1.1.195). Catalysed by cobalt-precorrin-5B (C1)-methyltransferase: Thein_1905.
(9) Cobalt-precorrin 6 => Cobalt-dihydro-precorrin 6. Reaction R05812. No gene is listed for this step.
(10) Cobalt-dihydro-precorrin 6 => Cobalt-precorrin 7. Cobalt-dihydro-precorrin 6 + S-Adenosyl-L-methionine <=> Cobalt-precorrin 7 + S-Adenosyl-L-homocysteine + CO2 (R07774, EC 2.1.1.196). Catalysed by precorrin-6B C5,15-methyltransferase / cobalt-precorrin-6B C5,C15-methyltransferase: Thein_1899.
(11) Cobalt-precorrin 7 => Cobalt-precorrin 8. Cobalt-precorrin 7 + S-Adenosyl-L-methionine <=> Cobalt-precorrin 8 + S-Adenosyl-L-homocysteine (R07775, EC 2.1.1.289). Catalysed by precorrin-6B C5,15-methyltransferase / cobalt-precorrin-6B C5,C15-methyltransferase: Thein_1899.
(12) Cobalt-precorrin 8 <=> Cobyrinate (R05814, EC 5.4.99.60). Catalysed by precorrin-8X/cobalt-precorrin-8 methylmutase: Thein_1906.
(13) Cobyrinate => Cob(II)yrinate a,c diamide. Cobyrinate + 2 L-Glutamine + 2 ATP + 2 H2O <=> Cob(II)yrinate a,c diamide + 2 L-Glutamate + 2 ADP + 2 Orthophosphate (R05815, EC 6.3.5.11). Catalysed by cobyrinic acid a,c-diamide synthase: Thein_1554, Thein_1896.

[Reaction sequence 11 (genes listed for only part of it)]
(1) Cob(II)yrinate a,c diamide => Adenosyl cobyrinate a,c diamide. 2 ATP + 2 Cob(II)yrinate a,c diamide + [Reduced NADPH---hemoprotein reductase] <=> 2 Triphosphate + 2 Adenosyl cobyrinate a,c diamide + [Oxidized NADPH---hemoprotein reductase] (R12184, EC 2.5.1.17). Catalysed by cob(I)alamin adenosyltransferase: Thein_0837.
(2) Adenosyl cobyrinate a,c diamide => Adenosyl cobyrinate hexaamide. Adenosyl cobyrinate a,c diamide + 4 L-Glutamine + 4 ATP + 4 H2O <=> Adenosyl cobyrinate hexaamide + 4 L-Glutamate + 4 Orthophosphate + 4 ADP (R05225, EC 6.3.5.10). Catalysed by adenosylcobyric acid synthase: Thein_0823.
(3) Adenosyl cobyrinate hexaamide => Adenosyl cobinamide. ATP + Adenosyl cobyrinate hexaamide + (R)-1-Aminopropan-2-ol <=> ADP + Orthophosphate + Adenosyl cobinamide (R07302, EC 6.3.1.10). Catalysed by adenosylcobinamide-phosphate synthase: Thein_1840.
(4) Adenosyl cobinamide => Adenosyl cobinamide phosphate. Adenosyl cobinamide + ATP <=> Adenosyl cobinamide phosphate + ADP (R05221, EC 2.7.1.156). Catalysed by adenosylcobinamide kinase / adenosylcobinamide-phosphate guanylyltransferase: Thein_1433. Alternatively: Adenosyl cobinamide + GTP <=> Adenosyl cobinamide phosphate + GDP (R06558, EC 2.7.1.156). Catalysed by adenosylcobinamide kinase / adenosylcobinamide-phosphate guanylyltransferase: Thein_1433.
* Alternative to steps 3-4: Adenosyl cobyrinate hexaamide => Adenosyl cobinamide phosphate. Adenosyl cobyrinate hexaamide + D-1-Aminopropan-2-ol O-phosphate + ATP <=> Adenosyl cobinamide phosphate + ADP + Orthophosphate (R06529, EC 6.3.1.10). Catalysed by adenosylcobinamide-phosphate synthase: Thein_1840.
(5) Adenosyl cobinamide phosphate => Adenosine-GDP-cobinamide. Adenosyl cobinamide phosphate + GTP <=> Adenosine-GDP-cobinamide + Diphosphate (R05222, EC 2.7.7.62). Catalysed by adenosylcobinamide kinase / adenosylcobinamide-phosphate guanylyltransferase: Thein_1433.
(6) New starting compound: Dimethylbenzimidazole => N1-(5-Phospho-alpha-D-ribosyl)-5,6-dimethylbenzimidazole. Nicotinate D-ribonucleotide + Dimethylbenzimidazole <=> Nicotinate + N1-(5-Phospho-alpha-D-ribosyl)-5,6-dimethylbenzimidazole + H+ (R04148, EC 2.4.2.21). Catalysed by nicotinate-nucleotide--dimethylbenzimidazole phosphoribosyltransferase: Thein_1841.
(7) N1-(5-Phospho-alpha-D-ribosyl)-5,6-dimethylbenzimidazole => alpha-Ribazole. Reaction R04594. No gene is listed for this step.
(8) Adenosine-GDP-cobinamide + alpha-Ribazole => Cobamide coenzyme. Cobamide coenzyme + GMP <=> Adenosine-GDP-cobinamide + alpha-Ribazole (R05223, EC 2.7.8.26). Catalysed by adenosylcobinamide-GDP ribazoletransferase: Thein_1842.

[Reaction sequence 12 (genes listed for only part of it)]
(1) GTP => 2,5-Diamino-6-(5-phospho-D-ribosylamino)pyrimidin-4(3H)-one. GTP + 4 H2O <=> Formate + 2,5-Diamino-6-(5-phospho-D-ribosylamino)pyrimidin-4(3H)-one + 2 Orthophosphate (R00425, EC 3.5.4.25). Catalysed by 3,4-dihydroxy 2-butanone 4-phosphate synthase / GTP cyclohydrolase II: Thein_1877.
(2) 2,5-Diamino-6-(5-phospho-D-ribosylamino)pyrimidin-4(3H)-one => 5-Amino-6-(5'-phosphoribosylamino)uracil. 2,5-Diamino-6-(5-phospho-D-ribosylamino)pyrimidin-4(3H)-one + H2O <=> 5-Amino-6-(5'-phosphoribosylamino)uracil + Ammonia (R03459, EC 3.5.4.26). Catalysed by diaminohydroxyphosphoribosylaminopyrimidine deaminase / 5-amino-6-(5-phosphoribosylamino)uracil reductase: Thein_0577.
(3) 5-Amino-6-(5'-phosphoribosylamino)uracil => 5-Amino-6-(5'-phospho-D-ribitylamino)uracil. 5-Amino-6-(5'-phospho-D-ribitylamino)uracil + NADP+ <=> 5-Amino-6-(5'-phosphoribosylamino)uracil + NADPH + H+ (R03458, EC 1.1.1.193). Catalysed by diaminohydroxyphosphoribosylaminopyrimidine deaminase / 5-amino-6-(5-phosphoribosylamino)uracil reductase: Thein_0577.
(4) 5-Amino-6-(5'-phospho-D-ribitylamino)uracil => 5-Amino-6-(1-D-ribitylamino)uracil. Reaction R07280. No gene is listed for this step.
(5) New starting compound: D-Ribulose 5-phosphate => L-3,4-Dihydroxybutan-2-one 4-phosphate. D-Ribulose 5-phosphate <=> L-3,4-Dihydroxybutan-2-one 4-phosphate + Formate (R07281, EC 4.1.99.12). Catalysed by 3,4-dihydroxy 2-butanone 4-phosphate synthase / GTP cyclohydrolase II: Thein_1877.
(6) 5-Amino-6-(1-D-ribitylamino)uracil + L-3,4-Dihydroxybutan-2-one 4-phosphate => 6,7-Dimethyl-8-(D-ribityl)lumazine. 5-Amino-6-(1-D-ribitylamino)uracil + L-3,4-Dihydroxybutan-2-one 4-phosphate <=> 6,7-Dimethyl-8-(D-ribityl)lumazine + 2 H2O + Orthophosphate (R04457, EC 2.5.1.78). Catalysed by 6,7-dimethyl-8-ribityllumazine synthase: Thein_1878.
(7) 6,7-Dimethyl-8-(D-ribityl)lumazine => Riboflavin. 2 6,7-Dimethyl-8-(D-ribityl)lumazine <=> Riboflavin + 5-Amino-6-(1-D-ribitylamino)uracil (R00066, EC 2.5.1.9). Catalysed by riboflavin synthase: Thein_0397.
(8) Riboflavin => FMN. ATP + Riboflavin <=> ADP + FMN (R00549, EC 2.7.1.26). Catalysed by riboflavin kinase / FMN adenylyltransferase: Thein_1066.
(9) FMN => FAD. ATP + FMN <=> Diphosphate + FAD (R00161, EC 2.7.7.2). Catalysed by riboflavin kinase / FMN adenylyltransferase: Thein_1066.

[Reaction sequence 13 (genes listed for only part of it)]
(1) Uroporphyrinogen III => Precorrin 2. Reaction R03194 (Thein_0873), as in step 1 of reaction sequence 10.
(2) Precorrin 2 => Precorrin 3A. S-Adenosyl-L-methionine + Precorrin 2 <=> S-Adenosyl-L-homocysteine + Precorrin 3A + H+ (R03948, EC 2.1.1.130). Catalysed by precorrin-2/cobalt-factor-2 C20-methyltransferase: Thein_1904.
(3) Precorrin 3A => Precorrin 3B. Reaction R05217. No gene is listed for this step.
(4) Precorrin 3B => Precorrin 4. S-Adenosyl-L-methionine + Precorrin 3B <=> S-Adenosyl-L-homocysteine + Precorrin 4 (R05180, EC 2.1.1.131). Catalysed by cobalt-precorrin 5A hydrolase / cobalt-factor III methyltransferase / precorrin-3B C17-methyltransferase: Thein_1897.
(5) Precorrin 4 => Precorrin 5. S-Adenosyl-L-methionine + Precorrin 4 <=> S-Adenosyl-L-homocysteine + Precorrin 5 (R05181, EC 2.1.1.133). Catalysed by precorrin-4/cobalt-precorrin-4 C11-methyltransferase: Thein_1898.
(6) Precorrin 5 => Precorrin 6X. Reaction R05219. No gene is listed for this step.
(7) Precorrin 6X => Precorrin 6Y. Reaction R05150. No gene is listed for this step.
(8) Precorrin 6Y => Precorrin 8X. 2 S-Adenosyl-L-methionine + Precorrin 6Y <=> 2 S-Adenosyl-L-homocysteine + Precorrin 8X + CO2 (R05149, EC 2.1.1.132). Catalysed by precorrin-6B C5,15-methyltransferase / cobalt-precorrin-6B C5,C15-methyltransferase: Thein_1899.
(9) Precorrin 8X <=> Hydrogenobyrinate (R05177, EC 5.4.99.61). Catalysed by precorrin-8X/cobalt-precorrin-8 methylmutase: Thein_1906.
(10) Hydrogenobyrinate => Hydrogenobyrinate a,c diamide. Hydrogenobyrinate + 2 L-Glutamine + 2 ATP + 2 H2O <=> Hydrogenobyrinate a,c diamide + 2 Orthophosphate + 2 L-Glutamate + 2 ADP (R05224, EC 6.3.5.9). Catalysed by cobyrinic acid a,c-diamide synthase: Thein_1554, Thein_1896.
(11) Hydrogenobyrinate a,c diamide => Cob(II)yrinate a,c diamide. Hydrogenobyrinate a,c diamide + Cobalt ion + ATP + H2O <=> Cob(II)yrinate a,c diamide + Orthophosphate + ADP + H+ (R05227, EC 6.6.1.2). Catalysed by cobaltochelatase CobN: Thein_0576.

[Reaction sequence 14 (genes listed for only part of it)]
(1) L-Glutamyl-tRNA(Glu) => (S)-4-Amino-5-oxopentanoate. L-Glutamyl-tRNA(Glu) + NADPH + H+ <=> (S)-4-Amino-5-oxopentanoate + tRNA(Glu) + NADP+ (R04109, EC 1.2.1.70). Catalysed by glutamyl-tRNA reductase: Thein_1414.
(2) (S)-4-Amino-5-oxopentanoate => 5-Aminolevulinate. 5-Aminolevulinate <=> (S)-4-Amino-5-oxopentanoate (R02272, EC 5.4.3.8). Catalysed by glutamate-1-semialdehyde 2,1-aminomutase: Thein_0060.
(3) 5-Aminolevulinate => Porphobilinogen. 2 5-Aminolevulinate <=> Porphobilinogen + 2 H2O (R00036, EC 4.2.1.24). Catalysed by porphobilinogen synthase: Thein_1683.
(4) Porphobilinogen => Hydroxymethylbilane. 4 Porphobilinogen + H2O <=> Hydroxymethylbilane + 4 Ammonia (R00084, EC 2.5.1.61). Catalysed by hydroxymethylbilane synthase: Thein_0872.
(5) Hydroxymethylbilane => Uroporphyrinogen III. Hydroxymethylbilane <=> Uroporphyrinogen III + H2O (R03165, EC 4.2.1.75). Catalysed by uroporphyrinogen III methyltransferase / synthase: Thein_0873.
(6) Uroporphyrinogen III => Precorrin 2. Reaction R03194 (Thein_0873), as in step 1 of reaction sequence 10.
(7) Precorrin 2 => Sirohydrochlorin. Reaction R03947 (Thein_0177), as in step 2 of reaction sequence 10.
(8) Sirohydrochlorin => Siroheme. Reaction R02864. No gene is listed for this step.

[Reaction sequence 15 (genes listed for only part of it)]
(1) Sulfur-carrier protein => Adenylyl-[sulfur-carrier protein]. Reaction R07459. No gene is listed for this step.
(2) Adenylyl-[sulfur-carrier protein] => Thiocarboxy-[sulfur-carrier protein]. [Enzyme]-S-sulfanylcysteine + Adenylyl-[sulfur-carrier protein] + Reduced acceptor <=> AMP + Thiocarboxy-[sulfur-carrier protein] + [Enzyme]-cysteine + Acceptor (R07461, EC 2.8.1.4). Catalysed by tRNA uracil 4-sulfurtransferase: Thein_2046.
(3) New starting compound: L-Tyrosine => Iminoglycine. L-Tyrosine + S-Adenosyl-L-methionine + Reduced acceptor <=> Iminoglycine + 4-Cresol + 5'-Deoxyadenosine + L-Methionine + Acceptor (R10246, EC 4.1.99.19). Catalysed by 2-iminoacetate synthase: Thein_0493.
(4) 1-Deoxy-D-xylulose 5-phosphate + Iminoglycine + Thiocarboxy-[sulfur-carrier protein] => 2-[(2R,5Z)-2-Carboxy-4-methylthiazol-5(2H)-ylidene]ethyl phosphate. Reaction R10247. No gene is listed for this step.
(5) 2-[(2R,5Z)-2-Carboxy-4-methylthiazol-5(2H)-ylidene]ethyl phosphate => 2-(2-Carboxy-4-methylthiazol-5-yl)ethyl phosphate. Reaction R09977. No gene is listed for this step.
(6) New starting compound: Aminoimidazole ribotide => 4-Amino-2-methyl-5-(phosphooxymethyl)pyrimidine. Reaction R03472 (Thein_1104), as in step 3 of reaction sequence 6.
(7) 4-Amino-2-methyl-5-(phosphooxymethyl)pyrimidine => 4-Amino-5-hydroxymethyl-2-methylpyrimidine diphosphate. Reaction R04509 (Thein_0524), as in step 4 of reaction sequence 6.
(8) 4-Amino-5-hydroxymethyl-2-methylpyrimidine diphosphate + 2-(2-Carboxy-4-methylthiazol-5-yl)ethyl phosphate => Thiamin monophosphate. Reaction R10712 (Thein_2017, Thein_0524), as in step 5 of reaction sequence 6.
(9) Thiamin monophosphate => Thiamin diphosphate. Reaction R00617 (Thein_0799), as in step 6 of reaction sequence 6.

[Reaction sequence 16]
(1) L-Glutamine => Carbamoyl phosphate. 2 ATP + L-Glutamine + HCO3- + H2O <=> 2 ADP + Orthophosphate + L-Glutamate + Carbamoyl phosphate (R00575, EC 6.3.5.5). Catalysed by carbamoyl-phosphate synthase large subunit: Thein_0143, Thein_0257; carbamoyl-phosphate synthase small subunit: Thein_1068.
(2) Carbamoyl phosphate => N-Carbamoyl-L-aspartate. Carbamoyl phosphate + L-Aspartate <=> Orthophosphate + N-Carbamoyl-L-aspartate (R01397, EC 2.1.3.2). Catalysed by aspartate carbamoyltransferase catalytic subunit: Thein_0992.
(3) N-Carbamoyl-L-aspartate => (S)-Dihydroorotate. (S)-Dihydroorotate + H2O <=> N-Carbamoyl-L-aspartate (R01993, EC 3.5.2.3). Catalysed by dihydroorotase: Thein_0991.
(4) (S)-Dihydroorotate => Orotate. (S)-Dihydroorotate + NAD+ <=> Orotate + H+ + NADH (R01869, EC 1.3.1.14). Catalysed by dihydroorotate dehydrogenase electron transfer subunit: Thein_0969; dihydroorotate dehydrogenase (NAD+) catalytic subunit: Thein_0555.
(5) Orotate + 5-Phospho-alpha-D-ribose 1-diphosphate => Orotidine 5'-phosphate. Orotidine 5'-phosphate + Diphosphate <=> Orotate + 5-Phospho-alpha-D-ribose 1-diphosphate (R01870, EC 2.4.2.10). Catalysed by orotate phosphoribosyltransferase: Thein_0473.
(6) Orotidine 5'-phosphate => UMP. Orotidine 5'-phosphate <=> UMP + CO2 (R00965, EC 4.1.1.23). Catalysed by orotidine-5'-phosphate decarboxylase: Thein_1546.

[Reaction sequence 17 (genes listed for only part of it)]
(1) Malonyl-[acyl-carrier protein] => Malonyl-[acp] methyl ester. S-Adenosyl-L-methionine + Malonyl-[acyl-carrier protein] <=> S-Adenosyl-L-homocysteine + Malonyl-[acp] methyl ester (R09543, EC 2.1.1.197). Catalysed by malonyl-CoA O-methyltransferase: Thein_2102.
(2) Malonyl-[acp] methyl ester => 3-Ketoglutaryl-[acp] methyl ester. Malonyl-[acp] methyl ester + Malonyl-[acyl-carrier protein] <=> 3-Ketoglutaryl-[acp] methyl ester + CO2 + Acyl-carrier protein (R10115, EC 2.3.1.179). Catalysed by 3-oxoacyl-[acyl-carrier-protein] synthase II: Thein_0379.
(3) 3-Ketoglutaryl-[acp] methyl ester => 3-Hydroxyglutaryl-[acp] methyl ester. Reaction R10116. No gene is listed for this step.
(4) 3-Hydroxyglutaryl-[acp] methyl ester => Enoylglutaryl-[acp] methyl ester. 3-Hydroxyglutaryl-[acp] methyl ester <=> Enoylglutaryl-[acp] methyl ester + H2O (R10117, EC 4.2.1.59). Catalysed by 3-hydroxyacyl-[acyl-carrier-protein] dehydratase: Thein_1518.
(5) Enoylglutaryl-[acp] methyl ester => Glutaryl-[acp] methyl ester. Reaction R10118. No gene is listed for this step.
(6) Glutaryl-[acp] methyl ester => 3-Ketopimeloyl-[acp] methyl ester. Glutaryl-[acp] methyl ester + Malonyl-[acyl-carrier protein] <=> 3-Ketopimeloyl-[acp] methyl ester + CO2 + Acyl-carrier protein (R10119, EC 2.3.1.179). Catalysed by 3-oxoacyl-[acyl-carrier-protein] synthase II: Thein_0379.
(7) 3-Ketopimeloyl-[acp] methyl ester => 3-Hydroxypimeloyl-[acp] methyl ester. Reaction R10120. No gene is listed for this step.
(8) 3-Hydroxypimeloyl-[acp] methyl ester => Enoylpimeloyl-[acp] methyl ester. 3-Hydroxypimeloyl-[acp] methyl ester <=> Enoylpimeloyl-[acp] methyl ester + H2O (R10121, EC 4.2.1.59). Catalysed by 3-hydroxyacyl-[acyl-carrier-protein] dehydratase: Thein_1518.
(9) Enoylpimeloyl-[acp] methyl ester => Pimeloyl-[acyl-carrier protein] methyl ester. Reaction R10122. No gene is listed for this step.
(10) Pimeloyl-[acyl-carrier protein] methyl ester => Pimeloyl-[acyl-carrier protein]. Pimeloyl-[acyl-carrier protein] methyl ester + H2O <=> Pimeloyl-[acyl-carrier protein] + Methanol (R09725, EC 3.1.1.85). Catalysed by pimeloyl-[acyl-carrier protein] methyl ester esterase: Thein_2103.

[Reaction sequence 18 (genes listed for only part of it)]
(1) L-Valine <=> 3-Methyl-2-oxobutanoic acid. L-Valine + 2-Oxoglutarate <=> 3-Methyl-2-oxobutanoic acid + L-Glutamate (R01214, EC 2.6.1.42). Catalysed by branched-chain amino acid aminotransferase: Thein_1369.
(2) 3-Methyl-2-oxobutanoic acid => 2-Dehydropantoate. 5,10-Methylenetetrahydrofolate + 3-Methyl-2-oxobutanoic acid + H2O <=> Tetrahydrofolate + 2-Dehydropantoate (R01226, EC 2.1.2.11). Catalysed by 3-methyl-2-oxobutanoate hydroxymethyltransferase: Thein_0747.
(3) 2-Dehydropantoate => (R)-Pantoate. Reaction R02472. No gene is listed for this step.
(4) New starting compound: L-Aspartate => beta-Alanine. L-Aspartate <=> beta-Alanine + CO2 (R00489, EC 4.1.1.11). Catalysed by aspartate 1-decarboxylase: Thein_0297.
(5) (R)-Pantoate + beta-Alanine => Pantothenate. ATP + (R)-Pantoate + beta-Alanine <=> AMP + Diphosphate + Pantothenate (R02473, EC 6.3.2.1). Catalysed by pantoate--beta-alanine ligase: Thein_0298.

[Further reactions]
* L-Glutamate => L-Glutamyl-tRNA(Glu). tRNA(Glu) + L-Glutamate + ATP <=> L-Glutamyl-tRNA(Glu) + Diphosphate + AMP (R05578, EC 6.1.1.17). Catalysed by glutamyl-tRNA synthetase: Thein_1322.
* Demethylmenaquinol => Menaquinol. Demethylmenaquinol + S-Adenosyl-L-methionine <=> Menaquinol + S-Adenosyl-L-homocysteine (R09736, EC 2.1.1.163). Catalysed by demethylmenaquinone methyltransferase / 2-methoxy-6-polyprenyl-1,4-benzoquinol methylase: Thein_0042.
* 4-Hydroxybenzoate + all-trans-Polyprenyl diphosphate => 4-Hydroxy-3-polyprenylbenzoate. all-trans-Polyprenyl diphosphate + 4-Hydroxybenzoate <=> 4-Hydroxy-3-polyprenylbenzoate + Diphosphate (R05000, EC 2.5.1.39). Catalysed by 4-hydroxybenzoate polyprenyltransferase: Thein_0174.
* 4-Hydroxy-3-polyprenylbenzoate => 2-Polyprenylphenol. 2-Polyprenylphenol + CO2 <=> 4-Hydroxy-3-polyprenylbenzoate (R04985, EC 4.1.1.98). Catalysed by 4-hydroxy-3-polyprenylbenzoate decarboxylase: Thein_1039; flavin prenyltransferase: Thein_0175.
* 2-Methoxy-6-all-trans-polyprenyl-1,4-benzoquinol => 5-Methoxy-2-methyl-3-(all-trans-polyprenyl)benzene-1,4-diol. S-Adenosyl-L-methionine + 2-Methoxy-6-all-trans-polyprenyl-1,4-benzoquinol <=> S-Adenosyl-L-homocysteine + 5-Methoxy-2-methyl-3-(all-trans-polyprenyl)benzene-1,4-diol (R09737, EC 2.1.1.201). Catalysed by demethylmenaquinone methyltransferase / 2-methoxy-6-polyprenyl-1,4-benzoquinol methylase: Thein_0042.
* D-Mannose 1-phosphate => GDP-mannose. GTP + D-Mannose 1-phosphate <=> Diphosphate + GDP-mannose (R00885, EC 2.7.7.13). Catalysed by mannose-1-phosphate guanylyltransferase: Thein_0479.
* 6-(Hydroxymethyl)-7,8-dihydropterin => Dihydropteroate. 6-(Hydroxymethyl)-7,8-dihydropterin + 4-Aminobenzoate <=> Dihydropteroate + H2O (R03066, EC 2.5.1.15). Catalysed by dihydropteroate synthase: Thein_0077.
* 6-Hydroxymethyl-7,8-dihydropterin diphosphate => Dihydropteroate. 6-Hydroxymethyl-7,8-dihydropterin diphosphate + 4-Aminobenzoate <=> Diphosphate + Dihydropteroate (R03067, EC 2.5.1.15). Catalysed by dihydropteroate synthase: Thein_0077.
* Dihydropteroate => Dihydrofolate. ATP + Dihydropteroate + L-Glutamate <=> ADP + Orthophosphate + Dihydrofolate (R02237, EC 6.3.2.12, 6.3.2.17). Catalysed by dihydrofolate synthase / folylpolyglutamate synthase: Thein_1041.
* D-Glucose 1-phosphate => UDP-glucose. UTP + D-Glucose 1-phosphate <=> Diphosphate + UDP-glucose (R00289, EC 2.7.7.9). Catalysed by UTP--glucose-1-phosphate uridylyltransferase: Thein_2140.
* UDP-glucose => UDP-glucuronate. UDP-glucose + H2O + 2 NAD+ <=> UDP-glucuronate + 2 NADH + 2 H+ (R00286, EC 1.1.1.22). Catalysed by UDPglucose 6-dehydrogenase: Thein_1210.
* O-Phospho-4-hydroxy-L-threonine => 2-Amino-3-oxo-4-phosphonooxybutyrate. O-Phospho-4-hydroxy-L-threonine + NAD+ <=> 2-Amino-3-oxo-4-phosphonooxybutyrate + NADH + H+ (R05681, EC 1.1.1.262). Catalysed by 4-hydroxythreonine-4-phosphate dehydrogenase: Thein_0596.
* 2-Amino-3-oxo-4-phosphonooxybutyrate => 3-Amino-2-oxopropyl phosphate. 2-Amino-3-oxo-4-phosphonooxybutyrate <=> 3-Amino-2-oxopropyl phosphate + CO2 (R07406, EC 1.1.1.262). Catalysed by 4-hydroxythreonine-4-phosphate dehydrogenase: Thein_0596.
* 3-Amino-2-oxopropyl phosphate => Pyridoxine phosphate. 3-Amino-2-oxopropyl phosphate + 1-Deoxy-D-xylulose 5-phosphate <=> Pyridoxine phosphate + Orthophosphate + 2 H2O (R05838, EC 2.6.99.2). Catalysed by pyridoxine 5-phosphate synthase: Thein_1494.
* Thiamin monophosphate => Thiamine. Thiamin monophosphate + H2O <=> Thiamine + Orthophosphate (R02135, EC 3.1.3.1). Catalysed by alkaline phosphatase: Thein_0065, Thein_1762.
* (2R)-O-Phospho-3-sulfolactate => (2R)-3-Sulfolactate. (2R)-O-Phospho-3-sulfolactate + H2O <=> (2R)-3-Sulfolactate + Orthophosphate (R05789, EC 3.1.3.71). Catalysed by 2-phosphosulfolactate phosphatase: Thein_0834.
* GTP => (8S)-3',8-Cyclo-7,8-dihydroguanosine 5'-triphosphate. GTP + S-Adenosyl-L-methionine + Reduced acceptor <=> (8S)-3',8-Cyclo-7,8-dihydroguanosine 5'-triphosphate + 5'-Deoxyadenosine + L-Methionine + Acceptor (R09394, EC 4.1.99.22). Catalysed by GTP 3',8-cyclase: Thein_0131.
* (8S)-3',8-Cyclo-7,8-dihydroguanosine 5'-triphosphate => Precursor Z. (8S)-3',8-Cyclo-7,8-dihydroguanosine 5'-triphosphate + H2O <=> Precursor Z + Diphosphate (R11372, EC 4.6.1.17). Catalysed by cyclic pyranopterin monophosphate synthase: Thein_0010.
* Adenylated molybdopterin => Molybdoenzyme molybdenum cofactor. Adenylated molybdopterin + Molybdate <=> Molybdoenzyme molybdenum cofactor + AMP + H2O (R09735, EC 2.10.1.1). Catalysed by molybdopterin molybdotransferase: Thein_0637, Thein_1853, Thein_1872.
* 8-Amino-7-(carboxyamino)nonanoate => Dethiobiotin. 8-Amino-7-(carboxyamino)nonanoate + ATP <=> Dethiobiotin + ADP + Orthophosphate (R12934, EC 6.3.3.3). Catalysed by dethiobiotin synthetase: Thein_2101.
* 7,8-Dihydroneopterin 3'-triphosphate => 7,8-Dihydroneopterin. 7,8-Dihydroneopterin 3'-triphosphate + 3 H2O <=> 7,8-Dihydroneopterin + 3 Orthophosphate (R04620, EC 3.1.3.1). Catalysed by alkaline phosphatase: Thein_0065, Thein_1762.
* Chorismate => 4-Amino-4-deoxychorismate. Chorismate + L-Glutamine <=> 4-Amino-4-deoxychorismate + L-Glutamate (R01716, EC 2.6.1.85). Catalysed by para-aminobenzoate synthetase / 4-amino-4-deoxychorismate lyase: Thein_1656.
* 4-Amino-4-deoxychorismate => 4-Aminobenzoate. 4-Amino-4-deoxychorismate <=> 4-Aminobenzoate + Pyruvate (R05553, EC 4.1.3.38). Catalysed by para-aminobenzoate synthetase / 4-amino-4-deoxychorismate lyase: Thein_1656.
* GTP => 7,8-Dihydroneopterin 3'-triphosphate. GTP + H2O <=> 7,8-Dihydroneopterin 3'-triphosphate + Formate (R00424, EC 3.5.4.16). Catalysed by GTP cyclohydrolase IB: Thein_0760.
* 7,8-Dihydroneopterin 3'-triphosphate => 6-Pyruvoyltetrahydropterin. 7,8-Dihydroneopterin 3'-triphosphate <=> 6-Pyruvoyltetrahydropterin + Triphosphate (R04286, EC 4.2.3.12). Catalysed by 6-pyruvoyltetrahydropterin/6-carboxytetrahydropterin synthase: Thein_0896.
* 4-Methyl-5-(2-phosphooxyethyl)thiazole + 4-Amino-5-hydroxymethyl-2-methylpyrimidine diphosphate => Thiamin monophosphate. 4-Amino-5-hydroxymethyl-2-methylpyrimidine diphosphate + 4-Methyl-5-(2-phosphooxyethyl)thiazole <=> Diphosphate + Thiamin monophosphate (R03223, EC 2.5.1.3). Catalysed by thiamine-phosphate pyrophosphorylase: Thein_2017; hydroxymethylpyrimidine kinase / phosphomethylpyrimidine kinase / thiamine-phosphate diphosphorylase: Thein_0524.
* NAD+ => NADP+. ATP + NAD+ <=> ADP + NADP+ (R00104, EC 2.7.1.23). Catalysed by NAD+ kinase: Thein_0921.
* 6-Hydroxymethyl-7,8-dihydropterin diphosphate => N-[(7,8-Dihydropterin-6-yl)methyl]-4-(beta-D-ribofuranosyl)aniline 5'-phosphate. 6-Hydroxymethyl-7,8-dihydropterin diphosphate + 4-(beta-D-Ribofuranosyl)aniline 5'-phosphate <=> N-[(7,8-Dihydropterin-6-yl)methyl]-4-(beta-D-ribofuranosyl)aniline 5'-phosphate + Diphosphate (R10339, EC 2.5.1.105). Catalysed by 7,8-dihydropterin-6-yl-methyl-4-(beta-D-ribofuranosyl)aminobenzene 5'-phosphate synthase: Thein_1100, Thein_1651.
* Tetrahydrofolate <=> THF-L-glutamate. ATP + Tetrahydrofolate + L-Glutamate <=> ADP + Orthophosphate + THF-L-glutamate (R00942, EC 6.3.2.17). Catalysed by dihydrofolate synthase / folylpolyglutamate synthase: Thein_1041.
* UDP-glucuronate <=> UDP-D-galacturonate (R01385, EC 5.1.3.6). Catalysed by UDP-glucuronate 4-epimerase: Thein_1217.
* 4-Amino-5-hydroxymethyl-2-methylpyrimidine => 4-Amino-2-methyl-5-(phosphooxymethyl)pyrimidine. ATP + 4-Amino-5-hydroxymethyl-2-methylpyrimidine <=> ADP + 4-Amino-2-methyl-5-(phosphooxymethyl)pyrimidine (R03471, EC 2.7.1.49). Catalysed by hydroxymethylpyrimidine kinase / phosphomethylpyrimidine kinase / thiamine-phosphate diphosphorylase: Thein_0524.
* 5-(2-Hydroxyethyl)-4-methylthiazole => 4-Methyl-5-(2-phosphooxyethyl)thiazole. ATP + 5-(2-Hydroxyethyl)-4-methylthiazole <=> ADP + 4-Methyl-5-(2-phosphooxyethyl)thiazole (R04448, EC 2.7.1.50). Catalysed by hydroxyethylthiazole kinase: Thein_2016.
* L-Methionine => S-Adenosyl-L-methionine. Orthophosphate + Diphosphate + S-Adenosyl-L-methionine <=> ATP + L-Methionine + H2O (R00177, EC 2.5.1.6). Catalysed by S-adenosylmethionine synthetase: Thein_1608, Thein_2202.
* Nicotinate => Nicotinate D-ribonucleotide. Nicotinate D-ribonucleotide + Diphosphate + ADP + Orthophosphate <=> Nicotinate + 5-Phospho-alpha-D-ribose 1-diphosphate + ATP + H2O + H+ (R01724, EC 6.3.4.21). Catalysed by nicotinate phosphoribosyltransferase: Thein_1115.
* Cob(I)alamin => Cobamide coenzyme. ATP + Cob(I)alamin <=> Triphosphate + Cobamide coenzyme (R01492, EC 2.5.1.17). Catalysed by cob(I)alamin adenosyltransferase: Thein_0837.
* L-Cysteine => [Enzyme]-S-sulfanylcysteine. [Enzyme]-cysteine + L-Cysteine <=> [Enzyme]-S-sulfanylcysteine + L-Alanine (R07460, EC 2.8.1.7). Catalysed by cysteine desulfurase: Thein_0876.
* THF-polyglutamate <=> THF-polyglutamate. ATP + THF-polyglutamate(n) + L-Glutamate <=> ADP + Orthophosphate + THF-polyglutamate(n+1) (R04241, EC 6.3.2.17). Catalysed by dihydrofolate synthase / folylpolyglutamate synthase: Thein_1041.

[Other genes on the map]
* Thein_0756: 2-amino-4-hydroxy-6-hydroxymethyldihydropteridine pyrophosphokinase [K00950; EC 2.7.6.3]

This pathway is Biosynthesis of cofactors - Thermodesulfatator indicus.
KEGG pathway tid01240
Class: Pathway map

[Modules complete in this genome]
* Adenine ribonucleotide biosynthesis, IMP => ADP,ATP (M00049)
* Pyrimidine ribonucleotide biosynthesis, UMP => UDP/UTP,CDP/CTP (M00052)
* C1-unit interconversion, prokaryotes (M00140)
* NAD biosynthesis, aspartate => quinolinate => NAD (M00115)
* Coenzyme A biosynthesis, pantothenate => CoA (M00120)
* Biotin biosynthesis, pimeloyl-ACP/CoA => biotin (M00123)
* Heme biosynthesis, archaea, siroheme => heme (M00847)
* Thiamine biosynthesis, archaea, AIR (+ NAD+) => TMP/TPP (M00896)
* Menaquinone biosynthesis, futalosine pathway (M00930)
